One subsystem of VYCS01-draft (chinnyy/Gapseq_sponge_MAGs), a genome-scale metabolic model of an organism or community that the file does not name: 4 reactions and 1 gene.

reaction | equation | compartment | EC | gene rule | PMID
fumarate reductase | Fumarate + Menaquinol 8 => Succinate + Menaquinone 8 | cytosol | 1.3.5.4 | contig_1_326213_324888 | -
succinate dehydrogenase (menaquinol 7:0 proton) | Fumarate [cytosol] + mql7 [extracellular space] <=> Succinate [cytosol] + Menaquinone 7 [extracellular space] | several | 1.3.5.4 | contig_1_326213_324888 | -
fumarate reductase | Fumarate + 2-Demethylmenaquinol 8 => Succinate + 2-Demethylmenaquinone 8 | cytosol | 1.3.5.4 | contig_1_326213_324888 | -
succinate dehydrogenase (methylmenaquinol 7: 0proton) | Fumarate [cytosol] + methymenaquinol 7 [extracellular space] => Succinate [cytosol] + methylmenaquinone 7 [extracellular space] | several | 1.3.5.4 | contig_1_326213_324888 | -

Subsystem: succinate to cytochrome bo oxidase electron transfer